Achromobacter xylosoxidans GCA_000186185.1 (cristalzucsd/Achromobacter_xylosoxidans): genome-scale metabolic model of Achromobacter xylosoxidans
File GCA_000186185.mat in the GitHub repository cristalzucsd/Achromobacter_xylosoxidans.

The model has 2121 reactions, 1770 metabolites and 1176 genes. Metabolites by compartment: cytoplasm 1012, periplasm 396, extracellular 362.
The model file names no subsystems; reactions are grouped by the subsystem or pathway that their identifiers have in BiGG, VMH, KEGG or MetaCyc, so a group may be only a fragment of its pathway.

Subsystems (reactions, genes):
- Exchange and demand reactions: 356, 0
- Transport, Inner Membrane: 259, 218
- Cofactor and Prosthetic Group Biosynthesis: 189, 153
- Alternate Carbon Metabolism: 167, 150
- Glycerophospholipid metabolism: 159, 31
- Nucleotide Salvage Pathway: 126, 59
- Cell Envelope Biosynthesis: 113, 66
- Transport, Outer Membrane Porin: 92, 38
- Inorganic Ion Transport and Metabolism: 75, 48
- Membrane Lipid Metabolism: 43, 43
- Lipopolysaccharide Biosynthesis / Recycling: 41, 34
- Transport: 40, 3
- Arginine and proline metabolism: 35, 32
- Murein Recycling: 32, 25
- Oxidative Phosphorylation: 31, 74
- Transport, Outer Membrane: 30, 14
- Purine and Pyrimidine Biosynthesis: 27, 22
- Tyrosine, Tryptophan, and Phenylalanine Metabolism: 22, 39
- Glycolysis / Gluconeogenesis: 19, 25
- Threonine and Lysine Metabolism: 19, 23
- Reactions with no subsystem: 19, 9
- Glycine and Serine Metabolism: 18, 30
- Methionine Metabolism: 18, 20
- Valine, leucine, and isoleucine metabolism: 16, 21
- Nitrogen metabolism: 16, 17
- Histidine metabolism: 14, 18
- Murein Biosynthesis: 14, 12
- Cysteine Metabolism: 13, 31
- Citric Acid Cycle: 11, 23
- Pentose phosphate pathway: 11, 11
- Pyruvate metabolism: 10, 14
- Alanine and Aspartate Metabolism: 9, 8
- Anaplerotic Reactions: 8, 12
- Folate Metabolism: 8, 18
- Metabolite Repair: 8, 2
- Methylglyoxal Metabolism: 6, 8
- Glutamate metabolism: 6, 12
- Intracellular demand: 6, 0
- Glyoxylate Metabolism: 5, 5
- Tyrosine metabolism: 4, 4
- Amino Acid Metabolism: 4, 0
- Valine, leucine and isoleucine degradation: 3, 7
- ROS Detoxification: 2, 6
- Alternate Carbon: 2, 1
- Biomass and maintenance functions: 2, 2
- Butanoate metabolism: 1, 2
- Nucleotides and nucleic acids: 1, 1
- Glycine, serine and threonine metabolism: 1, 1
- Alternate Carbon and Nitrogen source, Amines and Polyamines Metabolism: 1, 1
- Sulfite metabolism: 1, 1
- Other Amino Acid Metabolism: 1, 3
- Selenoamino acid metabolism: 1, 1
- Cofactor and Prosthetic Group Metabolism: 1, 7
- Iron uptake and metabolism: 1, 1
- Benzoate degradation: 1, 10
- Glutathione metabolism: 1, 1
- Terpenoid backbone biosynthesis: 1, 1
- Riboflavin metabolism: 1, 1

Biomass reaction E. coli biomass objective function (iML1515) - core - with 75.37 GAM estimate: 0.000714625 10-Formyltetrahydrofolate [cytoplasm] + 0.000714625 Pyridoxal 5'-phosphate [cytoplasm] + 0.000492846 Two disacharide linked murein units, tripeptide crosslinked tetrapeptide (A2pm->D-ala) (middle of chain) [periplasm] + 0.192098 L-Threonine [cytoplasm] + 0.000714625 Reduced glutathione [cytoplasm] + 0.000714625 Thiamine diphosphate [cytoplasm] + 0.000255337 Nickel [cytoplasm] + 0.000546247 Manganese [cytoplasm] + 2.24322e-05 Molybdopterin guanine dinucleotide [cytoplasm] + 0.000714625 Siroheme [cytoplasm] + 0.279582 L-Serine [cytoplasm] + 0.176177 CTP [cytoplasm] + 0.000894083 Acetyl-CoA [cytoplasm] + 0.237993 L-Arginine [cytoplasm] + 0.315858 L-Aspartate [cytoplasm] + 0.00109567 Two linked disacharide tripeptide murein units (uncrosslinked, middle of chain) [periplasm] + 0.000714625 5-Methyltetrahydrofolate [cytoplasm] + 0.00586762 Nicotinamide adenine dinucleotide [cytoplasm] + 0.00685773 Magnesium [cytoplasm] + 0.438244 L-Methionine [cytoplasm] + 0.010287 Ammonium [cytoplasm] + 0.000714625 Chorismate [cytoplasm] + 0.000269566 Zinc [cytoplasm] + 0.000714625 Ubiquinol-8 [cytoplasm] + 0.550902 L-Tyrosine [cytoplasm] + 0.0116256 L-Cysteine [cytoplasm] + 0.000714625 S-Adenosyl-L-methionine [cytoplasm] + 0.280834 L-Tryptophan [cytoplasm] + 0.111063 L-Lysine [cytoplasm] + 75.4606 ATP [cytoplasm] + 0.000714625 5,6,7,8-Tetrahydrofolate [cytoplasm] + 0.0197853 DTTP [cytoplasm] + 0.126409 Phosphatidylethanolamine (dihexadecanoyl, n-C16:0) [periplasm] + 0.0303372 Phosphatidylglycerol (dihexadecanoyl, n-C16:0) [periplasm] + 0.302691 Glycogen [cytoplasm] + 0.0417704 DCTP [cytoplasm] + 0.00842653 Cardiolipin (tetrahexadecanoyl, n-C16:0) [periplasm] + 0.000282021 Cardiolipin (tetraoctadec-11-enoyl, n-C18:1) [periplasm] + 0.00423127 Phosphatidylethanolamine (dioctadec-11-enoyl, n-C18:1) [periplasm] + 1.97629e-05 Co2+ [cytoplasm] + 0.0834495 UTP [cytoplasm] + 0.154303 Potassium [cytoplasm] + 0.00530832 Fe2+ [cytoplasm] + 0.0197611 DATP [cytoplasm] + 0.00143246 Nicotinamide adenine dinucleotide phosphate [cytoplasm] + 0.169985 L-Glutamate [cytoplasm] + 0.385286 L-Isoleucine [cytoplasm] + 0.000714625 Heme O [cytoplasm] + 0.00438347 Two linked disacharide tetrapeptide murein units (uncrosslinked, middle of chain) [periplasm] + 0.0839953 L-Glutamine [cytoplasm] + 0.00101551 Phosphatidylglycerol (dioctadec-11-enoyl, n-C18:1) [periplasm] + 0.00617235 Iron (Fe3+) [cytoplasm] + 2.24322e-05 Molybdopterin cytosine dinucleotide [cytoplasm] + 0.166992 L-Alanine [cytoplasm] + 0.537977 L-Phenylalanine [cytoplasm] + 0.000714625 5,10-Methylenetetrahydrofolate [cytoplasm] + 0.000560476 Copper [cytoplasm] + 0.000176253 Undecaprenyl diphosphate [cytoplasm] + 0.0152015 KDO(2)-lipid IV(A) [extracellular] + 70.457 H2O [cytoplasm] + 0.00411464 Calcium [cytoplasm] + 0.0813022 Glycine [cytoplasm] + 9.93425e-05 Malonyl CoA [cytoplasm] + 0.00443805 Two disacharide linked murein units, tetrapeptide corsslinked tetrapeptide (A2pm->D-ala) (middle of chain) [periplasm] + 0.00411464 Chloride [cytoplasm] + 0.00802618 Phosphatidylethanolamine (dihexadec-9enoyl, n-C16:1) [periplasm] + 0.00822014 L-Histidine [cytoplasm] + 2.05534e-05 [2Fe-2S] iron-sulfur cluster [cytoplasm] + 0.000714625 Riboflavin [cytoplasm] + 0.00192628 Phosphatidylglycerol (dihexadec-9-enoyl, n-C16:1) [periplasm] + 0.00342926 Sulfate [cytoplasm] + 0.106617 Putrescine [cytoplasm] + 0.17603 GTP [cytoplasm] + 6.4092e-06 Biotin [cytoplasm] + 0.000714625 Protoheme [cytoplasm] + 0.00107354 Nicotinamide adenine dinucleotide phosphate - reduced [cytoplasm] + 0.241178 L-Valine [cytoplasm] + 0.319096 L-Proline [cytoplasm] + 5.53361e-06 Molybdate [cytoplasm] + 0.000205534 [4Fe-4S] iron-sulfur cluster [cytoplasm] + 0.000144207 Nicotinamide adenine dinucleotide - reduced [cytoplasm] + 0.00184585 Coenzyme A [cytoplasm] + 0.192098 L-Asparagine [cytoplasm] + 0.315858 L-Leucine [cytoplasm] + 0.00054824 Three disacharide linked murein units (tetrapeptide crosslinked tetrapeptide (A2pm->D-ala) & tetrapeptide corsslinked tetrapeptide (A2pm->D-ala)) (middle of chain) [periplasm] + 0.0417354 DGTP [cytoplasm] + 0.000714625 Flavin adenine dinucleotide oxidized [cytoplasm] + 0.000314051 Succinyl-CoA [cytoplasm] + 0.000535079 Cardiolipin (tetrahexadec-9-enoyl, n-C16:1) [periplasm] => 75.3772 H+ [cytoplasm] + 75.3772 ADP [cytoplasm] + 75.3741 Phosphate [cytoplasm] + 0.642056 Diphosphate [cytoplasm]

Biomass reaction E. coli biomass objective function (iML1515) - WT - with 75.37 GAM estimate: 0.000223 10-Formyltetrahydrofolate [cytoplasm] + 0.000223 Pyridoxal 5'-phosphate [cytoplasm] + 0.000605 Two disacharide linked murein units, tripeptide crosslinked tetrapeptide (A2pm->D-ala) (middle of chain) [periplasm] + 0.246506 L-Threonine [cytoplasm] + 0.000223 Adenosylcobalamin [cytoplasm] + 0.000223 Reduced glutathione [cytoplasm] + 0.000223 Thiamine diphosphate [cytoplasm] + 0.000307 Nickel [cytoplasm] + 0.000658 Manganese [cytoplasm] + 7e-06 Molybdopterin guanine dinucleotide [cytoplasm] + 0.000223 Siroheme [cytoplasm] + 0.209684 L-Serine [cytoplasm] + 0.129799 CTP [cytoplasm] + 0.000279 Acetyl-CoA [cytoplasm] + 0.28742 L-Arginine [cytoplasm] + 0.234232 L-Aspartate [cytoplasm] + 0.001345 Two linked disacharide tripeptide murein units (uncrosslinked, middle of chain) [periplasm] + 0.000223 5-Methyltetrahydrofolate [cytoplasm] + 0.001787 Nicotinamide adenine dinucleotide [cytoplasm] + 0.008253 Magnesium [cytoplasm] + 0.149336 L-Methionine [cytoplasm] + 0.012379 Ammonium [cytoplasm] + 0.000223 Chorismate [cytoplasm] + 0.000324 Zinc [cytoplasm] + 0.000223 Ubiquinol-8 [cytoplasm] + 0.133993 L-Tyrosine [cytoplasm] + 0.088988 L-Cysteine [cytoplasm] + 0.000223 S-Adenosyl-L-methionine [cytoplasm] + 0.055234 L-Tryptophan [cytoplasm] + 0.333448 L-Lysine [cytoplasm] + 75.5522 ATP [cytoplasm] + 0.000223 5,6,7,8-Tetrahydrofolate [cytoplasm] + 0.024805 DTTP [cytoplasm] + 0.044164 Phosphatidylethanolamine (dihexadecanoyl, n-C16:0) [periplasm] + 0.010599 Phosphatidylglycerol (dihexadecanoyl, n-C16:0) [periplasm] + 0.154187 Glycogen [cytoplasm] + 0.025612 DCTP [cytoplasm] + 0.002944 Cardiolipin (tetrahexadecanoyl, n-C16:0) [periplasm] + 0.00118 Cardiolipin (tetraoctadec-11-enoyl, n-C18:1) [periplasm] + 0.008151 Core oligosaccharide lipid A [extracellular] + 0.017704 Phosphatidylethanolamine (dioctadec-11-enoyl, n-C18:1) [periplasm] + 2.4e-05 Co2+ [cytoplasm] + 0.140101 UTP [cytoplasm] + 0.18569 Potassium [cytoplasm] + 0.006388 Fe2+ [cytoplasm] + 0.024805 DATP [cytoplasm] + 0.000112 Nicotinamide adenine dinucleotide phosphate [cytoplasm] + 0.255712 L-Glutamate [cytoplasm] + 0.006744 Spermidine [cytoplasm] + 0.282306 L-Isoleucine [cytoplasm] + 0.000223 Heme O [cytoplasm] + 0.005381 Two linked disacharide tetrapeptide murein units (uncrosslinked, middle of chain) [periplasm] + 0.255712 L-Glutamine [cytoplasm] + 0.004249 Phosphatidylglycerol (dioctadec-11-enoyl, n-C18:1) [periplasm] + 0.007428 Iron (Fe3+) [cytoplasm] + 7e-06 Molybdopterin cytosine dinucleotide [cytoplasm] + 0.499149 L-Alanine [cytoplasm] + 0.180021 L-Phenylalanine [cytoplasm] + 0.000223 5,10-Methylenetetrahydrofolate [cytoplasm] + 0.000223 2-Demethylmenaquinol 8 [cytoplasm] + 0.000674 Copper [cytoplasm] + 3e-06 Lipoate (protein bound) [cytoplasm] + 5.5e-05 Undecaprenyl diphosphate [cytoplasm] + 70.0288 H2O [cytoplasm] + 0.004952 Calcium [cytoplasm] + 0.595297 Glycine [cytoplasm] + 3.1e-05 Malonyl CoA [cytoplasm] + 0.005448 Two disacharide linked murein units, tetrapeptide corsslinked tetrapeptide (A2pm->D-ala) (middle of chain) [periplasm] + 0.000223 Menaquinol 8 [cytoplasm] + 0.004952 Chloride [cytoplasm] + 0.03435 Phosphatidylethanolamine (dihexadec-9enoyl, n-C16:1) [periplasm] + 0.092056 L-Histidine [cytoplasm] + 2.5e-05 [2Fe-2S] iron-sulfur cluster [cytoplasm] + 0.000223 Riboflavin [cytoplasm] + 0.008244 Phosphatidylglycerol (dihexadec-9-enoyl, n-C16:1) [periplasm] + 0.004126 Sulfate [cytoplasm] + 0.03327 Putrescine [cytoplasm] + 0.209121 GTP [cytoplasm] + 2e-06 Biotin [cytoplasm] + 0.000223 Protoheme [cytoplasm] + 0.000335 Nicotinamide adenine dinucleotide phosphate - reduced [cytoplasm] + 0.411184 L-Valine [cytoplasm] + 0.214798 L-Proline [cytoplasm] + 7e-06 Molybdate [cytoplasm] + 0.000248 [4Fe-4S] iron-sulfur cluster [cytoplasm] + 4.5e-05 Nicotinamide adenine dinucleotide - reduced [cytoplasm] + 0.000168 Coenzyme A [cytoplasm] + 0.234232 L-Asparagine [cytoplasm] + 0.437778 L-Leucine [cytoplasm] + 0.000223 Enterochelin [cytoplasm] + 0.000673 Three disacharide linked murein units (tetrapeptide crosslinked tetrapeptide (A2pm->D-ala) & tetrapeptide corsslinked tetrapeptide (A2pm->D-ala)) (middle of chain) [periplasm] + 0.025612 DGTP [cytoplasm] + 0.000223 Flavin adenine dinucleotide oxidized [cytoplasm] + 9.8e-05 Succinyl-CoA [cytoplasm] + 0.00229 Cardiolipin (tetrahexadec-9-enoyl, n-C16:1) [periplasm] => 75.3772 H+ [cytoplasm] + 75.3772 ADP [cytoplasm] + 75.3732 Phosphate [cytoplasm] + 0.749831 Diphosphate [cytoplasm]